# Glyoxylate and dicarboxylate metabolism - Cutibacterium acnes TypeIA2 P.acn33
KEGG pathway paz00630
Organism: Cutibacterium acnes TypeIA2 P.acn33 (Prokaryotes > Bacteria > Actinomycetota > Cutibacterium)
Genes are placed on KEGG's reference pathway by orthology. The organism may not use every step.
Class: Metabolism > Carbohydrate metabolism

Glyoxylate cycle (module M00012, partly present)
1) Acetyl-CoA + Oxaloacetate <=> Citrate. Citrate + CoA <=> Acetyl-CoA + H2O + Oxaloacetate (R00351, EC 2.3.3.1). Catalysed by citrate synthase: TIA2EST2_11055, TIA2EST2_07000.
2) Citrate <=> cis-Aconitate. Citrate <=> cis-Aconitate + H2O (R01325, EC 4.2.1.3). Catalysed by aconitate hydratase: TIA2EST2_05190.
3) cis-Aconitate <=> Isocitrate. Isocitrate <=> cis-Aconitate + H2O (R01900, EC 4.2.1.3). Catalysed by aconitate hydratase: TIA2EST2_05190.
4) Isocitrate => Glyoxylate. Reaction R00479. No gene is listed for this step.
5) Acetyl-CoA + Glyoxylate => (S)-Malate. Reaction R00472 or R00473 then R10612. No gene is listed for this step.
6) (S)-Malate <=> Oxaloacetate. (S)-Malate + NAD+ <=> Oxaloacetate + NADH + H+ (R00342, EC 1.1.1.37). Catalysed by malate dehydrogenase: TIA2EST2_08470.

Propanoyl-CoA metabolism, propanoyl-CoA => succinyl-CoA (module M00741, partly present)
1) Propanoyl-CoA => (S)-Methylmalonyl-CoA. ATP + Propanoyl-CoA + HCO3- <=> ADP + Orthophosphate + (S)-Methylmalonyl-CoA (R01859, EC 6.4.1.3). Catalysed by acetyl-CoA/propionyl-CoA/long-chain acyl-CoA carboxylase, biotin carboxylase, biotin carboxyl carrier protein: TIA2EST2_08365; propionyl-CoA/long-chain acyl-CoA carboxylase carboxyl transferase subunit: TIA2EST2_08310.
2) (S)-Methylmalonyl-CoA => (R)-Methylmalonyl-CoA. (R)-Methylmalonyl-CoA <=> (S)-Methylmalonyl-CoA (R02765, EC 5.1.99.1). Catalysed by methylmalonyl-CoA/ethylmalonyl-CoA epimerase: TIA2EST2_05395.
3) (R)-Methylmalonyl-CoA <=> Succinyl-CoA (R00833, EC 5.4.99.2). Catalysed by methylmalonyl-CoA mutase: TIA2EST2_02920, TIA2EST2_02925.

Further reactions
* (2S)-Ethylmalonyl-CoA <=> (2R)-Ethylmalonyl-CoA (R09979, EC 5.1.99.1). Catalysed by methylmalonyl-CoA/ethylmalonyl-CoA epimerase: TIA2EST2_05395.
* Hydrogen peroxide => Oxygen. 2 Hydrogen peroxide <=> Oxygen + 2 H2O (R00009, EC 1.11.1.6). Catalysed by catalase: TIA2EST2_00475.
* Glycine => L-Serine. 5,10-Methylenetetrahydrofolate + Glycine + H2O <=> Tetrahydrofolate + L-Serine (R00945, EC 2.1.2.1). Catalysed by glycine hydroxymethyltransferase: TIA2EST2_01775.
* Hydroxypyruvate => D-Glycerate. D-Glycerate + NAD+ <=> Hydroxypyruvate + NADH + H+ (R01388, EC 1.1.1.26). Catalysed by glyoxylate reductase: TIA2EST2_10945.
* Glycine => Ammonia. Glycine + Tetrahydrofolate + NAD+ <=> 5,10-Methylenetetrahydrofolate + Ammonia + CO2 + NADH + H+ (R01221, EC 1.4.1.27). Catalysed by glycine cleavage system P protein (glycine dehydrogenase): TIA2EST2_03675; dihydrolipoyl dehydrogenase: TIA2EST2_06015; glycine cleavage system T protein (aminomethyltransferase): gcvT (TIA2EST2_03685); glycine cleavage system H protein: TIA2EST2_03680, TIA2EST2_05290.
* 2-Oxoglutarate + Glyoxylate => 2-Hydroxy-3-oxoadipate. 2-Hydroxy-3-oxoadipate + CO2 <=> 2-Oxoglutarate + Glyoxylate (R00474, EC 2.2.1.5). Catalysed by multifunctional 2-oxoglutarate metabolism enzyme: kgd (TIA2EST2_06180).
* Glycolate <=> Glyoxylate. Glycolate + NAD+ <=> Glyoxylate + NADH + H+ (R00717, EC 1.1.1.26). Catalysed by glyoxylate reductase: TIA2EST2_10945.
* L-Glutamate => L-Glutamine. ATP + L-Glutamate + Ammonia <=> ADP + Orthophosphate + L-Glutamine (R00253, EC 6.3.1.2). Catalysed by glutamine synthetase: TIA2EST2_03310, TIA2EST2_03275.
* D-Glycerate => 2-Phospho-D-glycerate. D-Glycerate + ATP <=> 2-Phospho-D-glycerate + ADP (R08572, EC 2.7.1.165). Catalysed by glycerate 2-kinase: TIA2EST2_11190.
* 4-Hydroxy-2-oxoglutarate <=> Pyruvate + Glyoxylate (R00470, EC 4.1.3.42). Catalysed by 2-dehydro-3-deoxyphosphogluconate aldolase / (4S)-4-hydroxy-2-oxoglutarate aldolase: TIA2EST2_10340, TIA2EST2_01785.
* N-Formylderivatives => Formate. 10-Formyltetrahydrofolate + H2O <=> Formate + Tetrahydrofolate (R00944, EC 3.5.1.10). Catalysed by formyltetrahydrofolate deformylase: TIA2EST2_08465.

Modules complete in this genome
* Glycine cleavage system (M00621)
